Butirosin and neomycin biosynthesis in Streptomyces sp. SirexAA-E
Subsystem of Path2Models BMID000000141675, a genome-scale metabolic model of Streptomyces sp. SirexAA-E. It holds 3 reactions and 13 genes.
The model assigns no subsystems; reactions are grouped by the KEGG pathway of their KEGG reaction, so a group may be only a fragment of its pathway. Arrows are two-way because the pipeline did not curate directions.

reaction | equation | compartment | EC | gene rule | PMID
MNXR2720_i: ATP:D-glucose 6-phosphotransferase | H(+) + beta-D-glucose 6-phosphate(2-) + ADP <=> ATP + D-glucopyranose | intracellular | 2.7.1.1, 2.7.1.2 | SACTE_0503 or SACTE_1557 or SACTE_3707 or SACTE_5367 or SACTE_5496 or SACTE_6510 | -
MNXR55424_i: FMNH2:NADP+ oxidoreductase | 2 H(+) + flavin mononucleotide + NADPH <=> FMNH2 + NADP(+) | intracellular | 1.5.1.-, 1.5.1.29, 1.5.1.38, 1.5.1.39 | SACTE_1021 or SACTE_3206 or MetaCyc_GHMW_1032_MONOMER or MetaCyc_GHMW_1946_MONOMER or MetaCyc_GHMW_3086_MONOMER or MetaCyc_GHMW_3252_MONOMER or MetaCyc_GHMW_6419_MONOMER | -
MNXR55427_i: FMNH2:NAD+ oxidoreductase | 2 H(+) + NADH(2-) + flavin mononucleotide <=> FMNH2 + NAD(+) | intracellular | 1.5.1.-, 1.5.1.29, 1.5.1.39, 1.5.1.41, 1.5.1.42 | SACTE_1021 or SACTE_3206 | -